Bacteroides thetaiotaomicron 7330 (maitevs/proyecto_redes): genome-scale metabolic model of Bacteroides thetaiotaomicron
File Bacteroides_thetaiotaomicron_7330_AGORA2_v2.01.xml in the GitHub repository maitevs/proyecto_redes.

The model has 1297 reactions, 1323 metabolites and 668 genes. Metabolites by compartment: cytosol 923, extracellular 200, periplasm 200.
The model file names no subsystems; reactions are grouped by the subsystem or pathway that their identifiers have in BiGG, VMH, KEGG or MetaCyc, so a group may be only a fragment of its pathway.

Subsystems (reactions, genes):
- Transport, periplasmatic: 207, 0
- Glycerophospholipid metabolism: 109, 20
- Cofactor and Prosthetic Group Biosynthesis: 89, 56
- Fatty acid synthesis: 77, 10
- Nucleotide Salvage Pathway: 55, 24
- Alternate Carbon Metabolism: 54, 95
- Cell Envelope Biosynthesis: 53, 34
- Transport, Outer Membrane Porin: 52, 0
- Transport, Inner Membrane: 41, 0
- Lipopolysaccharide Biosynthesis / Recycling: 27, 11
- Arginine and proline metabolism: 22, 23
- Tyrosine, Tryptophan, and Phenylalanine Metabolism: 21, 23
- Cell wall biosynthesis: 20, 6
- Valine, leucine, and isoleucine metabolism: 20, 10
- Purine and Pyrimidine Biosynthesis: 20, 25
- Plant polysaccharide degradation: 20, 6
- Glycolysis / Gluconeogenesis: 19, 35
- Pentose phosphate pathway: 16, 18
- Heparan sulfate degradation: 16, 0
- Folate Metabolism: 15, 15
- Peptide metabolism: 15, 4
- O-glycan degradation: 15, 0
- Histidine metabolism: 14, 12
- Starch and sucrose metabolism: 13, 15
- Reactions with no subsystem: 11, 15
- Oxidative Phosphorylation: 11, 5
- Citric Acid Cycle: 11, 10
- Alanine and Aspartate Metabolism: 9, 13
- Pyruvate metabolism: 9, 15
- Aminosugar metabolism: 8, 12
- Nucleotide interconversion: 8, 6
- Threonine and Lysine Metabolism: 8, 6
- Transport, Outer Membrane: 8, 0
- Methionine Metabolism: 7, 7
- Methionine and cysteine metabolism: 7, 11
- Inorganic Ion Transport and Metabolism: 7, 0
- Chondroitin sulfate degradation: 7, 0
- Cysteine Metabolism: 6, 12
- Fructose and mannose metabolism: 6, 11
- Glutamate metabolism: 6, 13
- Drug metabolism: 6, 0
- Glycine and Serine Metabolism: 5, 5
- Terpenoid backbone biosynthesis: 5, 2
- Respiration: 5, 0
- Vitamin B6 metabolism: 4, 3
- Membrane Lipid Metabolism: 4, 6
- Lipopolysaccharide biosynthesis: 4, 5
- Peptidoglycan Metabolism: 4, 3
- Glycine, serine, alanine, and threonine metabolism: 4, 6
- NAD Metabolism: 4, 6
- Anaplerotic Reactions: 3, 1
- TETRAHYDROBIOPTERIN METABOLISM: 3, 1
- Lysine metabolism: 3, 1
- Galactose metabolism: 3, 7
- Nucleotide Metabolism: 3, 3
- COA SYNTHESIS: 3, 4
- Transport, extracellular: 3, 4
- Exchange/demand reaction: 3, 101
- Inositol phosphate metabolism: 3, 2
- Transport: 3, 0
- Hyaluronan metabolism: 3, 0
- Methylglyoxal Metabolism: 2, 3
- Pyrimidine metabolism: 2, 3
- Porphyrin and chlorophyll metabolism: 2, 2
- Purine synthesis: 2, 2
- Valine, leucine and isoleucine degradation: 2, 0
- Central Metabolism: 2, 2
- Amino Acid Metabolism: 2, 2
- Aminosugars metabolism: 2, 14
- Purine metabolism: 2, 2
- Aminobenzoate degradation: 2, 3
- Phenylalanine, tyrosine and tryptophan biosynthesis: 2, 3
- Folate biosynthesis: 2, 2
- Riboflavin metabolism: 2, 2
- ROS Detoxification: 2, 2
- Thiamine metabolism: 2, 2
- Tryptophan metabolism: 2, 2
- Purine catabolism: 2, 3
- Phenylalanine metabolism: 2, 1
- Propanoate metabolism: 2, 6
- Butanoate metabolism: 2, 4
- Murein Recycling: 1, 0
- Nucleotides: 1, 2
- Vitamin B12 metabolism: 1, 0
- Energy Production and Conversion: 1, 2
- One carbon pool by folate: 1, 2
- Amino acids and related molecules: 1, 1
- Gluconeogenesis: 1, 1
- Ubiquinone and other terpenoid-quinone biosynthesis: 1, 1
- Other Amino Acid Metabolism: 1, 1
- Urea cycle/amino group metabolism: 1, 2
- Glyoxylate and dicarboxylate metabolism: 1, 1
- Heme synthesis: 1, 0
- Cholesterol metabolism: 1, 1
- N-Glycan biosynthesis: 1, 2
- Peptidoglycan biosynthesis: 1, 1
- Alternate Carbon and Nitrogen source, Dipeptide Metabolism: 1, 4
- Nitrogen metabolism: 1, 1
- Teichoic acid biosynthesis: 1, 0
- Nucleotides and nucleic acids: 1, 1
- Pyrimidine synthesis: 1, 1
- CoA Biosynthesis: 1, 1
- Cofactor and Prosthetic Group Metabolism: 1, 5
- Sulfur metabolism: 1, 1
- Nicotinate and nicotinamide metabolism: 1, 1
- UREA CYCLE: 1, 1
- Phosphonate and phosphinate metabolism: 1, 1
- Alternate Carbon and Nitrogen source, Amines and Polyamines Metabolism: 1, 1
- Fatty acid activation: 1, 5
- Glycine, serine and threonine metabolism: 1, 1
- Glutathione metabolism: 1, 0
- Vitamin B2 metabolism: 1, 3
- Nitrate Reduction Pathway: 1, 1
- LIPOATE METABOLISM: 1, 1
- Pentose and glucuronate interconversions: 1, 1
- Cell wall: 1, 1
- Citrate cycle (TCA cycle): 1, 0
- Tyrosine metabolism: 1, 0
- Biotin metabolism: 1, 4
- Vitamins and Cofactor Biosynthesis: 1, 1
- Transport, ABC system: 1, 0